A KEGG organism pathway
Organism: Planctomyces sp. SH-PL14 (Prokaryotes > Bacteria > Planctomycetota > Planctomyces)
The steps and any description are KEGG's general ones. This genome's genes are matched to them by orthology.

[Reaction sequence 1]
(1) D-Glyceraldehyde 3-phosphate + Pyruvate <=> 1-Deoxy-D-xylulose 5-phosphate. Pyruvate + D-Glyceraldehyde 3-phosphate <=> 1-Deoxy-D-xylulose 5-phosphate + CO2 (R05636, EC 2.2.1.7). Catalysed by 1-deoxy-D-xylulose-5-phosphate synthase: dxs (VT03_09565).
(2) 1-Deoxy-D-xylulose 5-phosphate => 2-C-Methyl-D-erythritol 4-phosphate. 2-C-Methyl-D-erythritol 4-phosphate + NADP+ <=> 1-Deoxy-D-xylulose 5-phosphate + NADPH + H+ (R05688, EC 1.1.1.267). Catalysed by 1-deoxy-D-xylulose-5-phosphate reductoisomerase: dxr (VT03_14365).
(3) 2-C-Methyl-D-erythritol 4-phosphate => 4-(Cytidine 5'-diphospho)-2-C-methyl-D-erythritol. 2-C-Methyl-D-erythritol 4-phosphate + CTP <=> 4-(Cytidine 5'-diphospho)-2-C-methyl-D-erythritol + Diphosphate (R05633, EC 2.7.7.60). Catalysed by 2-C-methyl-D-erythritol 4-phosphate cytidylyltransferase: ispD (VT03_00080).
(4) 4-(Cytidine 5'-diphospho)-2-C-methyl-D-erythritol => 2-Phospho-4-(cytidine 5'-diphospho)-2-C-methyl-D-erythritol. 4-(Cytidine 5'-diphospho)-2-C-methyl-D-erythritol + ATP <=> 2-Phospho-4-(cytidine 5'-diphospho)-2-C-methyl-D-erythritol + ADP (R05634, EC 2.7.1.148). Catalysed by 4-diphosphocytidyl-2-C-methyl-D-erythritol kinase: ispE (VT03_12495).
(5) 2-Phospho-4-(cytidine 5'-diphospho)-2-C-methyl-D-erythritol => 2-C-Methyl-D-erythritol 2,4-cyclodiphosphate. 2-Phospho-4-(cytidine 5'-diphospho)-2-C-methyl-D-erythritol <=> 2-C-Methyl-D-erythritol 2,4-cyclodiphosphate + CMP (R05637, EC 4.6.1.12). Catalysed by 2-C-methyl-D-erythritol 2,4-cyclodiphosphate synthase: ispF (VT03_15640).
(6) 2-C-Methyl-D-erythritol 2,4-cyclodiphosphate => 1-Hydroxy-2-methyl-2-butenyl 4-diphosphate. 2-C-Methyl-D-erythritol 2,4-cyclodiphosphate + 2 Reduced ferredoxin <=> 1-Hydroxy-2-methyl-2-butenyl 4-diphosphate + H2O + 2 Oxidized ferredoxin (R08689, EC 1.17.7.1). Catalysed by (E)-4-hydroxy-3-methylbut-2-enyl-diphosphate synthase: ispG (VT03_09365). Alternatively: 1-Hydroxy-2-methyl-2-butenyl 4-diphosphate + H2O + Oxidized flavodoxin <=> 2-C-Methyl-D-erythritol 2,4-cyclodiphosphate + Reduced flavodoxin (R10859, EC 1.17.7.3). Catalysed by (E)-4-hydroxy-3-methylbut-2-enyl-diphosphate synthase: ispG.
(7) 1-Hydroxy-2-methyl-2-butenyl 4-diphosphate => Isopentenyl diphosphate. 1-Hydroxy-2-methyl-2-butenyl 4-diphosphate + 2 Reduced ferredoxin + 2 H+ <=> Isopentenyl diphosphate + 2 Oxidized ferredoxin + H2O (R05884, EC 1.17.7.4). Catalysed by 4-hydroxy-3-methylbut-2-en-1-yl diphosphate reductase: ispH (VT03_14430).
(8) Isopentenyl diphosphate <=> Dimethylallyl diphosphate (R01123, EC 5.3.3.2). Catalysed by isopentenyl-diphosphate Delta-isomerase: VT03_24580.

[Reaction sequence 2]
(1) Dimethylallyl diphosphate + Isopentenyl diphosphate => Geranyl diphosphate. Dimethylallyl diphosphate + Isopentenyl diphosphate <=> Diphosphate + Geranyl diphosphate (R01658, EC 2.5.1.1). Catalysed by geranylgeranyl diphosphate synthase, type II: VT03_09560, sdsA (VT03_26495).
(2) Geranyl diphosphate + Isopentenyl diphosphate => trans,trans-Farnesyl diphosphate. Geranyl diphosphate + Isopentenyl diphosphate <=> Diphosphate + trans,trans-Farnesyl diphosphate (R02003, EC 2.5.1.10). Catalysed by geranylgeranyl diphosphate synthase, type II: VT03_09560, sdsA.
(3) trans,trans-Farnesyl diphosphate + Isopentenyl diphosphate => Geranylgeranyl diphosphate. trans,trans-Farnesyl diphosphate + Isopentenyl diphosphate <=> Diphosphate + Geranylgeranyl diphosphate (R02061, EC 2.5.1.29). Catalysed by geranylgeranyl diphosphate synthase, type II: VT03_09560, sdsA.

[Further reactions]
* Acetyl-CoA <=> Acetoacetyl-CoA. 2 Acetyl-CoA <=> CoA + Acetoacetyl-CoA (R00238, EC 2.3.1.9). Catalysed by acetyl-CoA C-acetyltransferase: thlA_3 (VT03_18980), thlA_1 (VT03_13730).
* trans-Anhydromevalonate 5-phosphate => Isopentenyl phosphate. trans-Anhydromevalonate 5-phosphate <=> Isopentenyl phosphate + CO2 (R12895, EC 4.1.1.126). Catalysed by flavin prenyltransferase: VT03_04245.
* 1-Hydroxy-2-methyl-2-butenyl 4-diphosphate => Dimethylallyl diphosphate. Dimethylallyl diphosphate + 2 Oxidized ferredoxin + H2O <=> 1-Hydroxy-2-methyl-2-butenyl 4-diphosphate + 2 Reduced ferredoxin + 2 H+ (R08210, EC 1.17.7.4). Catalysed by 4-hydroxy-3-methylbut-2-en-1-yl diphosphate reductase: ispH.
* trans,trans-Farnesyl diphosphate => di-trans,poly-cis-Undecaprenyl diphosphate. trans,trans-Farnesyl diphosphate + 8 Isopentenyl diphosphate <=> di-trans,poly-cis-Undecaprenyl diphosphate + 8 Diphosphate (R06447, EC 2.5.1.31). Catalysed by undecaprenyl diphosphate synthase: uppS (VT03_00015).

Name of this pathway: Terpenoid backbone biosynthesis - Planctomyces sp. SH-PL14
KEGG pathway pls00900
Class: Metabolism > Metabolism of terpenoids and polyketides

[Modules complete in this genome]
* C10-C20 isoprenoid biosynthesis, bacteria (M00364)
* C5 isoprenoid biosynthesis, non-mevalonate pathway (M00096)
